# Biosynthesis of amino acids - Anabaena sp. YBS01
KEGG pathway ann01230
Organism: Anabaena sp. YBS01 (Prokaryotes > Bacteria > Cyanobacteriota > Anabaena)
Genes are placed on KEGG's reference pathway by orthology. The organism may not use every step.
Only part of this genome's gene assignments is listed here.
Class: Pathway map

[Lysine biosynthesis, DAP aminotransferase pathway, aspartate => lysine (module M00527, complete in this genome)]
1. L-Aspartate => 4-Phospho-L-aspartate. ATP + L-Aspartate <=> ADP + 4-Phospho-L-aspartate (R00480, EC 2.7.2.4). Catalysed by aspartate kinase: EH233_11010.
2. 4-Phospho-L-aspartate => L-Aspartate 4-semialdehyde. L-Aspartate 4-semialdehyde + Orthophosphate + NADP+ <=> 4-Phospho-L-aspartate + NADPH + H+ (R02291, EC 1.2.1.11). Catalysed by aspartate-semialdehyde dehydrogenase: EH233_11200.
3. L-Aspartate 4-semialdehyde => (2S,4S)-4-Hydroxy-2,3,4,5-tetrahydrodipicolinate. L-Aspartate 4-semialdehyde + Pyruvate <=> (2S,4S)-4-Hydroxy-2,3,4,5-tetrahydrodipicolinate + H2O (R10147, EC 4.3.3.7). Catalysed by 4-hydroxy-tetrahydrodipicolinate synthase: dapA (EH233_11195).
4. (2S,4S)-4-Hydroxy-2,3,4,5-tetrahydrodipicolinate => 2,3,4,5-Tetrahydrodipicolinate. 2,3,4,5-Tetrahydrodipicolinate + NAD+ + H2O <=> (2S,4S)-4-Hydroxy-2,3,4,5-tetrahydrodipicolinate + NADH + H+ (R04198, EC 1.17.1.8). Catalysed by 4-hydroxy-tetrahydrodipicolinate reductase: EH233_22175. Alternatively: 2,3,4,5-Tetrahydrodipicolinate + NADP+ + H2O <=> (2S,4S)-4-Hydroxy-2,3,4,5-tetrahydrodipicolinate + NADPH + H+ (R04199, EC 1.17.1.8). Catalysed by 4-hydroxy-tetrahydrodipicolinate reductase: EH233_22175.
5. 2,3,4,5-Tetrahydrodipicolinate => LL-2,6-Diaminoheptanedioate. LL-2,6-Diaminoheptanedioate + 2-Oxoglutarate <=> 2,3,4,5-Tetrahydrodipicolinate + L-Glutamate + H2O (R07613, EC 2.6.1.83). Catalysed by LL-diaminopimelate aminotransferase: EH233_25315.
6. LL-2,6-Diaminoheptanedioate <=> meso-2,6-Diaminoheptanedioate (R02735, EC 5.1.1.7). Catalysed by diaminopimelate epimerase: EH233_12580.
7. meso-2,6-Diaminoheptanedioate => L-Lysine. meso-2,6-Diaminoheptanedioate <=> L-Lysine + CO2 (R00451, EC 4.1.1.20). Catalysed by diaminopimelate decarboxylase: lysA (EH233_02815).

[Glycolysis, core module involving three-carbon compounds (module M00002, complete in this genome)]
1. Glycerone phosphate <=> D-Glyceraldehyde 3-phosphate. D-Glyceraldehyde 3-phosphate <=> Glycerone phosphate (R01015, EC 5.3.1.1). Catalysed by triosephosphate isomerase (TIM): EH233_24390.
2. D-Glyceraldehyde 3-phosphate <=> 3-Phospho-D-glyceroyl phosphate. D-Glyceraldehyde 3-phosphate + Orthophosphate + NAD+ <=> 3-Phospho-D-glyceroyl phosphate + NADH + H+ (R01061, EC 1.2.1.12, 1.2.1.59). Catalysed by glyceraldehyde 3-phosphate dehydrogenase (phosphorylating): gap (EH233_22280); glyceraldehyde-3-phosphate dehydrogenase (NAD(P)+) (phosphorylating): EH233_22995. Alternatively: D-Glyceraldehyde 3-phosphate + Orthophosphate + NADP+ <=> 3-Phospho-D-glyceroyl phosphate + NADPH + H+ (R01063, EC 1.2.1.59). Catalysed by glyceraldehyde-3-phosphate dehydrogenase (NAD(P)+) (phosphorylating): EH233_22995.
3. 3-Phospho-D-glyceroyl phosphate <=> 3-Phospho-D-glycerate. ATP + 3-Phospho-D-glycerate <=> ADP + 3-Phospho-D-glyceroyl phosphate (R01512, EC 2.7.2.3). Catalysed by phosphoglycerate kinase: pgk (EH233_04455).
4. 3-Phospho-D-glycerate <=> 2-Phospho-D-glycerate. 2-Phospho-D-glycerate <=> 3-Phospho-D-glycerate (R01518, EC 5.4.2.12). Catalysed by 2,3-bisphosphoglycerate-independent phosphoglycerate mutase: EH233_04710.
5. 2-Phospho-D-glycerate <=> Phosphoenolpyruvate. 2-Phospho-D-glycerate <=> Phosphoenolpyruvate + H2O (R00658, EC 4.2.1.11). Catalysed by enolase 1/2/3: EH233_17840.
6. Phosphoenolpyruvate => Pyruvate. ATP + Pyruvate <=> ADP + Phosphoenolpyruvate (R00200, EC 2.7.1.40). Catalysed by pyruvate kinase: pyk (EH233_08715), pyk (EH233_22275).

[Tryptophan biosynthesis, chorismate => tryptophan (module M00023, complete in this genome)]
1. Chorismate => Anthranilate. Chorismate + Ammonia <=> Anthranilate + Pyruvate + H2O (R00985, EC 4.1.3.27). Catalysed by anthranilate synthase component I: trpE (EH233_02155). Alternatively: Chorismate + L-Glutamine <=> Anthranilate + Pyruvate + L-Glutamate (R00986, EC 4.1.3.27). Catalysed by anthranilate synthase component I: trpE.
2. Anthranilate => N-(5-Phospho-D-ribosyl)anthranilate. N-(5-Phospho-D-ribosyl)anthranilate + Diphosphate <=> Anthranilate + 5-Phospho-alpha-D-ribose 1-diphosphate (R01073, EC 2.4.2.18). Catalysed by anthranilate phosphoribosyltransferase: trpD (EH233_04195).
3. N-(5-Phospho-D-ribosyl)anthranilate => 1-(2-Carboxyphenylamino)-1-deoxy-D-ribulose 5-phosphate. Reaction R03509.
4. 1-(2-Carboxyphenylamino)-1-deoxy-D-ribulose 5-phosphate => Indoleglycerol phosphate. 1-(2-Carboxyphenylamino)-1-deoxy-D-ribulose 5-phosphate <=> Indoleglycerol phosphate + CO2 + H2O (R03508, EC 4.1.1.48). Catalysed by indole-3-glycerol phosphate synthase: trpC (EH233_00885), trpC (EH233_16085).
5. Indoleglycerol phosphate => L-Tryptophan. L-Serine + Indoleglycerol phosphate <=> L-Tryptophan + D-Glyceraldehyde 3-phosphate + H2O (R02722, EC 4.2.1.20). Catalysed by tryptophan synthase beta chain: trpB (EH233_16010).

[Pentose phosphate pathway, non-oxidative phase, fructose-6P => ribose-5P (module M00007, complete in this genome)]
1. D-Fructose 6-phosphate + D-Glyceraldehyde 3-phosphate <=> D-Erythrose 4-phosphate + D-Xylulose 5-phosphate (R01067, EC 2.2.1.1). Catalysed by transketolase: EH233_08520, tkt (EH233_21940).
2. D-Erythrose 4-phosphate + D-Fructose 6-phosphate <=> Sedoheptulose 7-phosphate + D-Glyceraldehyde 3-phosphate. Sedoheptulose 7-phosphate + D-Glyceraldehyde 3-phosphate <=> D-Erythrose 4-phosphate + D-Fructose 6-phosphate (R08575, EC 2.2.1.2). Catalysed by transaldolase: tal (EH233_08650), EH233_22270.
3. Sedoheptulose 7-phosphate + D-Glyceraldehyde 3-phosphate <=> D-Ribose 5-phosphate + D-Xylulose 5-phosphate (R01641, EC 2.2.1.1). Catalysed by transketolase: EH233_08520, tkt.
4. D-Xylulose 5-phosphate <=> D-Ribulose 5-phosphate. D-Ribulose 5-phosphate <=> D-Xylulose 5-phosphate (R01529, EC 5.1.3.1). Catalysed by ribulose-phosphate 3-epimerase: EH233_01930.
5. D-Ribulose 5-phosphate <=> D-Ribose 5-phosphate. D-Ribose 5-phosphate <=> D-Ribulose 5-phosphate (R01056, EC 5.3.1.6). Catalysed by ribose 5-phosphate isomerase A: rpiA (EH233_03755).

[Ornithine biosynthesis, glutamate => ornithine (module M00028, complete in this genome)]
1. L-Glutamate => N-Acetyl-L-glutamate. Acetyl-CoA + L-Glutamate <=> CoA + N-Acetyl-L-glutamate (R00259, EC 2.3.1.1). Catalysed by glutamate N-acetyltransferase / amino-acid N-acetyltransferase: argJ (EH233_04970), argJ (EH233_12420).
2. N-Acetyl-L-glutamate => N-Acetyl-L-glutamate 5-phosphate. ATP + N-Acetyl-L-glutamate <=> ADP + N-Acetyl-L-glutamate 5-phosphate (R02649, EC 2.7.2.8). Catalysed by acetylglutamate kinase: argB (EH233_20275).
3. N-Acetyl-L-glutamate 5-phosphate => N-Acetyl-L-glutamate 5-semialdehyde. Reaction R03443.
4. N-Acetyl-L-glutamate 5-semialdehyde => N-Acetylornithine. Reaction R02283.
5. N-Acetylornithine => L-Ornithine. N-Acetylornithine + L-Glutamate <=> L-Ornithine + N-Acetyl-L-glutamate (R02282, EC 2.3.1.35). Catalysed by glutamate N-acetyltransferase / amino-acid N-acetyltransferase: argJ.

[Citrate cycle, first carbon oxidation, oxaloacetate => 2-oxoglutarate (module M00010, complete in this genome)]
1. Oxaloacetate + Acetyl-CoA => Citrate. Citrate + CoA <=> Acetyl-CoA + H2O + Oxaloacetate (R00351, EC 2.3.3.1, 2.3.3.5). Catalysed by citrate synthase: EH233_26330.
2. Citrate => Isocitrate. Citrate <=> cis-Aconitate + H2O (R01325, EC 4.2.1.3). Catalysed by aconitate hydratase 2 / 2-methylisocitrate dehydratase: acnB (EH233_20195). Then: Isocitrate <=> cis-Aconitate + H2O (R01900, EC 4.2.1.3). Catalysed by aconitate hydratase 2 / 2-methylisocitrate dehydratase: acnB. Alternatively: Citrate <=> Isocitrate (R01324, EC 4.2.1.3). Catalysed by aconitate hydratase 2 / 2-methylisocitrate dehydratase: acnB.
3. Isocitrate => 2-Oxoglutarate. Isocitrate + NADP+ <=> Oxalosuccinate + NADPH + H+ (R01899, EC 1.1.1.42). Catalysed by isocitrate dehydrogenase: EH233_12020. Then: Oxalosuccinate <=> 2-Oxoglutarate + CO2 (R00268, EC 1.1.1.42). Catalysed by isocitrate dehydrogenase: EH233_12020. Alternatively: Isocitrate + NADP+ <=> 2-Oxoglutarate + CO2 + NADPH + H+ (R00267, EC 1.1.1.42). Catalysed by isocitrate dehydrogenase: EH233_12020.

[Cysteine biosynthesis, serine => cysteine (module M00021, complete in this genome)]
1. L-Serine => O-Acetyl-L-serine. L-Serine + Acetyl-CoA <=> O-Acetyl-L-serine + CoA (R00586, EC 2.3.1.30). Catalysed by serine O-acetyltransferase: cysE (EH233_00265), cysE (EH233_03395), cysE (EH233_08590).
2. O-Acetyl-L-serine + Hydrogen sulfide => L-Cysteine. O-Acetyl-L-serine + Hydrogen sulfide <=> L-Cysteine + Acetate (R00897, EC 2.5.1.47). Catalysed by cysteine synthase: cysK (EH233_00255).

[Proline biosynthesis, glutamate => proline (module M00015, complete in this genome)]
1. L-Glutamate => L-Glutamyl 5-phosphate. ATP + L-Glutamate <=> ADP + L-Glutamyl 5-phosphate (R00239, EC 2.7.2.11). Catalysed by glutamate 5-kinase: proB (EH233_20375).
2. L-Glutamyl 5-phosphate => L-Glutamate 5-semialdehyde. Reaction R03313.
3. L-Glutamate 5-semialdehyde => (S)-1-Pyrroline-5-carboxylate. L-Glutamate 5-semialdehyde <=> (S)-1-Pyrroline-5-carboxylate + H2O (R03314). Non-enzymatic.
4. (S)-1-Pyrroline-5-carboxylate => L-Proline. L-Proline + NADP+ <=> (S)-1-Pyrroline-5-carboxylate + NADPH + H+ (R01251, EC 1.5.1.2). Catalysed by pyrroline-5-carboxylate reductase: proC (EH233_08320), proC (EH233_10645).

[Valine/isoleucine biosynthesis, pyruvate => valine / 2-oxobutanoate => isoleucine (module M00019, partly present)]
1. Pyruvate => (S)-2-Acetolactate. (S)-2-Acetolactate + CO2 <=> 2 Pyruvate (R00226, EC 2.2.1.6). Catalysed by acetolactate synthase I/III small subunit: ilvN (EH233_18085).
2. (S)-2-Acetolactate <=> 3-Hydroxy-3-methyl-2-oxobutanoic acid (R05071, EC 1.1.1.86). Catalysed by ketol-acid reductoisomerase: ilvC (EH233_22760).
3. 3-Hydroxy-3-methyl-2-oxobutanoic acid => (R)-2,3-Dihydroxy-3-methylbutanoate. (R)-2,3-Dihydroxy-3-methylbutanoate + NADP+ <=> 3-Hydroxy-3-methyl-2-oxobutanoic acid + NADPH + H+ (R04440, EC 1.1.1.86). Catalysed by ketol-acid reductoisomerase: ilvC.
- Alternative to steps 2-3: (S)-2-Acetolactate => (R)-2,3-Dihydroxy-3-methylbutanoate. (R)-2,3-Dihydroxy-3-methylbutanoate + NADP+ <=> (S)-2-Acetolactate + NADPH + H+ (R04439, EC 1.1.1.86). Catalysed by ketol-acid reductoisomerase: ilvC.
4. (R)-2,3-Dihydroxy-3-methylbutanoate => 3-Methyl-2-oxobutanoic acid. (R)-2,3-Dihydroxy-3-methylbutanoate <=> 3-Methyl-2-oxobutanoic acid + H2O (R04441, EC 4.2.1.9). Catalysed by dihydroxy-acid dehydratase: ilvD (EH233_06935), ilvD (EH233_25970).
5. 3-Methyl-2-oxobutanoic acid <=> L-Valine. Reaction R01214.
6. New starting compound: 2-Oxobutanoate => (S)-2-Aceto-2-hydroxybutanoate. Pyruvate + 2-Oxobutanoate <=> (S)-2-Aceto-2-hydroxybutanoate + CO2 (R08648, EC 2.2.1.6). Catalysed by acetolactate synthase I/III small subunit: ilvN.
7. (S)-2-Aceto-2-hydroxybutanoate <=> (R)-3-Hydroxy-3-methyl-2-oxopentanoate (R05069, EC 1.1.1.86). Catalysed by ketol-acid reductoisomerase: ilvC.
8. (R)-3-Hydroxy-3-methyl-2-oxopentanoate => (R)-2,3-Dihydroxy-3-methylpentanoate. (R)-2,3-Dihydroxy-3-methylpentanoate + NADP+ <=> (R)-3-Hydroxy-3-methyl-2-oxopentanoate + NADPH + H+ (R05068, EC 1.1.1.86). Catalysed by ketol-acid reductoisomerase: ilvC.
9. (R)-2,3-Dihydroxy-3-methylpentanoate => (S)-3-Methyl-2-oxopentanoic acid. (R)-2,3-Dihydroxy-3-methylpentanoate <=> (S)-3-Methyl-2-oxopentanoic acid + H2O (R05070, EC 4.2.1.9). Catalysed by dihydroxy-acid dehydratase: ilvD.
10. (S)-3-Methyl-2-oxopentanoic acid <=> L-Isoleucine. Reaction R02199.

[Isoleucine biosynthesis, pyruvate => 2-oxobutanoate (module M00535, partly present)]
1. Pyruvate => (R)-2-Methylmalate. Reaction R07399.
2. (R)-2-Methylmalate => 2-Methylmaleate. (R)-2-Methylmalate <=> 2-Methylmaleate + H2O (R03896, EC 4.2.1.35). Catalysed by 3-isopropylmalate/(R)-2-methylmalate dehydratase large subunit: leuC (EH233_03465); 3-isopropylmalate/(R)-2-methylmalate dehydratase small subunit: leuD (EH233_03460).
3. 2-Methylmaleate => D-erythro-3-Methylmalate. 2-Methylmaleate + H2O <=> D-erythro-3-Methylmalate (R03898, EC 4.2.1.35). Catalysed by 3-isopropylmalate/(R)-2-methylmalate dehydratase large subunit: leuC; 3-isopropylmalate/(R)-2-methylmalate dehydratase small subunit: leuD.
4. D-erythro-3-Methylmalate => 2-Oxobutanoate. 2-Oxobutanoate + CO2 + NADH + H+ <=> D-erythro-3-Methylmalate + NAD+ (R00994, EC 1.1.1.85). Catalysed by 3-isopropylmalate dehydrogenase: leuB (EH233_13205).

[Phenylalanine biosynthesis, chorismate => phenylpyruvate => phenylalanine (module M00024, partly present)]
1. Chorismate <=> Prephenate (R01715, EC 5.4.99.5). Catalysed by chorismate mutase: aroH (EH233_08695).
2. Prephenate => Phenylpyruvate. Prephenate <=> Phenylpyruvate + H2O + CO2 (R01373, EC 4.2.1.51). Catalysed by prephenate dehydratase: pheA (EH233_11910).
3. Phenylpyruvate => L-Phenylalanine. Reaction R00694.

[Arginine biosynthesis, ornithine => arginine (module M00844, partly present)]
1. Carbamoyl phosphate + L-Ornithine => L-Citrulline. Carbamoyl phosphate + L-Ornithine <=> Orthophosphate + L-Citrulline (R01398, EC 2.1.3.3). Catalysed by ornithine carbamoyltransferase: argF (EH233_23165).
2. L-Citrulline + L-Aspartate => N-(L-Arginino)succinate. Reaction R01954.
3. N-(L-Arginino)succinate => L-Arginine + Fumarate. N-(L-Arginino)succinate <=> Fumarate + L-Arginine (R01086, EC 4.3.2.1). Catalysed by argininosuccinate lyase: argH (EH233_07475).

[Further reactions]
- L-Homoserine => O-Succinyl-L-homoserine. Succinyl-CoA + L-Homoserine <=> CoA + O-Succinyl-L-homoserine (R01777, EC 2.3.1.46). Catalysed by homoserine O-acetyltransferase/O-succinyltransferase: metX (EH233_15375).
- Phosphoenolpyruvate + D-Erythrose 4-phosphate => 2-Dehydro-3-deoxy-D-arabino-heptonate 7-phosphate. Phosphoenolpyruvate + D-Erythrose 4-phosphate + H2O <=> 2-Dehydro-3-deoxy-D-arabino-heptonate 7-phosphate + Orthophosphate (R01826, EC 2.5.1.54). Catalysed by 3-deoxy-7-phosphoheptulonate synthase: aroF (EH233_03065), aroF (EH233_03530), aroF (EH233_18605).
- 3-Dehydroquinate => 3-Dehydroshikimate. 3-Dehydroquinate <=> 3-Dehydroshikimate + H2O (R03084, EC 4.2.1.10). Catalysed by 3-dehydroquinate dehydratase II: aroQ (EH233_06885).
- Shikimate 3-phosphate => 5-O-(1-Carboxyvinyl)-3-phosphoshikimate. Phosphoenolpyruvate + Shikimate 3-phosphate <=> Orthophosphate + 5-O-(1-Carboxyvinyl)-3-phosphoshikimate (R03460, EC 2.5.1.19). Catalysed by 3-phosphoshikimate 1-carboxyvinyltransferase: aroA (EH233_15850).
- L-Threonine => 2-Oxobutanoate. L-Threonine <=> 2-Oxobutanoate + Ammonia (R00996, EC 4.3.1.19). Catalysed by threonine dehydratase: ilvA (EH233_04950).
- O-Phospho-L-homoserine => L-Threonine. O-Phospho-L-homoserine + H2O <=> L-Threonine + Orthophosphate (R01466, EC 4.2.3.1). Catalysed by threonine synthase: EH233_00620.
- D-Fructose 1,6-bisphosphate <=> D-Glyceraldehyde 3-phosphate. D-Fructose 1,6-bisphosphate <=> Glycerone phosphate + D-Glyceraldehyde 3-phosphate (R01068, EC 4.1.2.13). Catalysed by fructose-bisphosphate aldolase, class II: fba (EH233_25640); fructose-bisphosphate aldolase, class I: EH233_16300.
- L-Arogenate => L-Phenylalanine. L-Arogenate <=> L-Phenylalanine + H2O + CO2 (R00691, EC 4.2.1.51). Catalysed by prephenate dehydratase: pheA.
- 5-Phospho-alpha-D-ribose 1-diphosphate => 1-(5-Phospho-D-ribosyl)-ATP. 1-(5-Phospho-D-ribosyl)-ATP + Diphosphate <=> ATP + 5-Phospho-alpha-D-ribose 1-diphosphate (R01071, EC 2.4.2.17). Catalysed by ATP phosphoribosyltransferase: EH233_23530.
- Phosphoribosyl-AMP => 5-(5-Phospho-D-ribosylaminoformimino)-1-(5-phosphoribosyl)-imidazole-4-carboxamide. Phosphoribosyl-AMP + H2O <=> 5-(5-Phospho-D-ribosylaminoformimino)-1-(5-phosphoribosyl)-imidazole-4-carboxamide (R04037, EC 3.5.4.19). Catalysed by phosphoribosyl-AMP cyclohydrolase: hisI (EH233_23700).
- N-(5'-Phospho-D-1'-ribulosylformimino)-5-amino-1-(5''-phospho-D-ribosyl)-4-imidazolecarboxamide => D-erythro-1-(Imidazol-4-yl)glycerol 3-phosphate. N-(5'-Phospho-D-1'-ribulosylformimino)-5-amino-1-(5''-phospho-D-ribosyl)-4-imidazolecarboxamide + L-Glutamine <=> D-erythro-1-(Imidazol-4-yl)glycerol 3-phosphate + 1-(5'-Phosphoribosyl)-5-amino-4-imidazolecarboxamide + L-Glutamate (R04558, EC 4.3.2.10). Catalysed by imidazole glycerol-phosphate synthase subunit HisF: hisF (EH233_26865); imidazole glycerol-phosphate synthase subunit HisH: hisH (EH233_03730).
- D-erythro-1-(Imidazol-4-yl)glycerol 3-phosphate => 3-(Imidazol-4-yl)-2-oxopropyl phosphate. D-erythro-1-(Imidazol-4-yl)glycerol 3-phosphate <=> 3-(Imidazol-4-yl)-2-oxopropyl phosphate + H2O (R03457, EC 4.2.1.19). Catalysed by imidazoleglycerol-phosphate dehydratase: hisB (EH233_24485).
- L-Aspartate 4-semialdehyde => L-2,4-Diaminobutanoate. L-Glutamate + L-Aspartate 4-semialdehyde <=> 2-Oxoglutarate + L-2,4-Diaminobutanoate (R06977, EC 2.6.1.76). Catalysed by diaminobutyrate-2-oxoglutarate transaminase: EH233_25875.
- 3-Methyl-2-oxobutanoic acid => alpha-Isopropylmalate. alpha-Isopropylmalate + CoA <=> Acetyl-CoA + 3-Methyl-2-oxobutanoic acid + H2O (R01213, EC 2.3.3.13). Catalysed by 2-isopropylmalate synthase: EH233_08160, cimA (EH233_26970).
- alpha-Isopropylmalate => (2R,3S)-3-Isopropylmalate. (2R,3S)-3-Isopropylmalate <=> alpha-Isopropylmalate (R10170, EC 4.2.1.33). Catalysed by 3-isopropylmalate/(R)-2-methylmalate dehydratase large subunit: leuC; 3-isopropylmalate/(R)-2-methylmalate dehydratase small subunit: leuD.
- (2R,3S)-3-Isopropylmalate => 4-Methyl-2-oxopentanoate. (2R,3S)-3-Isopropylmalate + NAD+ <=> 4-Methyl-2-oxopentanoate + CO2 + NADH + H+ (R10052, EC 1.1.1.85). Catalysed by 3-isopropylmalate dehydrogenase: leuB.
- L-Glutamate => L-Glutamine. ATP + L-Glutamate + Ammonia <=> ADP + Orthophosphate + L-Glutamine (R00253, EC 6.3.1.2). Catalysed by glutamine synthetase: glnA (EH233_22830).
- Glycine <=> L-Serine. 5,10-Methylenetetrahydrofolate + Glycine + H2O <=> Tetrahydrofolate + L-Serine (R00945, EC 2.1.2.1). Catalysed by glycine hydroxymethyltransferase: EH233_07985.
- L-Serine => Pyruvate. L-Serine <=> Pyruvate + Ammonia (R00220, EC 4.3.1.19). Catalysed by threonine dehydratase: ilvA.
- (S)-1-Pyrroline-5-carboxylate => L-Proline. L-Proline + NAD+ <=> (S)-1-Pyrroline-5-carboxylate + NADH + H+ (R01248, EC 1.5.1.2). Catalysed by pyrroline-5-carboxylate reductase: proC.
- O-Phospho-L-serine => L-Cysteine. O-Phospho-L-serine + Hydrogen sulfide <=> L-Cysteine + Orthophosphate (R07274, EC 2.5.1.47). Catalysed by cysteine synthase: cysK.
- L-Histidinol => L-Histidine. L-Histidinol + 2 NAD+ + H2O <=> L-Histidine + 2 NADH + 2 H+ (R01158, EC 1.1.1.23). Catalysed by histidinol dehydrogenase: hisD (EH233_03100), hisD (EH233_10920).

[Modules complete in this genome]
- Lysine biosynthesis, DAP aminotransferase pathway, aspartate => lysine (M00527)
- Cysteine biosynthesis, serine => cysteine (M00021)
- Tryptophan biosynthesis, chorismate => tryptophan (M00023)
- Ornithine biosynthesis, glutamate => ornithine (M00028)
- Citrate cycle, first carbon oxidation, oxaloacetate => 2-oxoglutarate (M00010)
- Glycolysis, core module involving three-carbon compounds (M00002)
- Pentose phosphate pathway, non-oxidative phase, fructose-6P => ribose-5P (M00007)
- Proline biosynthesis, glutamate => proline (M00015)
- Leucine biosynthesis, 2-oxoisovalerate => 2-oxoisocaproate (M00432)
